One subsystem of Gut microbiome atlas model msp_0390, a genome-scale metabolic model of Bacteroides sp. CAG:1076 (metagenomic species pangenome msp_0390): 5 reactions.
The model file names no subsystems; reactions are grouped by the subsystem or pathway that their identifiers have in BiGG, VMH, KEGG or MetaCyc, so a group may be only a fragment of its pathway.

1. 5-Dehydro-4-deoxy-D-glucarate tartronate-semialdehyde-lyase, EC 4.1.2.20
   5-Dehydro-4-deoxy-D-glucarate <=> Pyruvate + Tartronate semialdehyde  (cytosol)

2. rxn02346, EC 4.1.2.20
   Pyruvate + Tartronate semialdehyde <=> 2-Dehydro-3-deoxy-D-glucarate  (cytosol)

3. L-Gulono-1,4-lactone lactonohydrolase, EC 3.1.1.17, 3.1.1.25
   H2O + L-Gulonolactone => H+ + Gulonate  (cytosol)

4. L-Dehydroascorbate lactonohydrolase, EC 3.1.1.17
   H2O + Dehydroascorbate => H+ + 2,3-Dioxo-L-gulonate  (cytosol)

5. rxn07489, EC 3.1.3.-
   H2O + L-Galactose 1-phosphate => Phosphate + H+ + L-Galactose  (cytosol)

Subsystem: Ascorbate and aldarate metabolism